Neisseria gonorrhoeae FA 1090 SEED model (ModelSEED/ProjectNotebooks): Heme and Siroheme Biosynthesis
Organism: Neisseria gonorrhoeae FA 1090
9 reactions and 8 genes.

1. 5-Aminolevulinate hydro-lyase(adding 5-aminolevulinate and, EC 4.2.1.24
   2 5-Aminolevulinate → 2 H2O + H+ + Porphobilinogen  (cytosol)
   Genes: peg.730

2. Porphobilinogen ammonia-lyase (polymerizing), EC 2.5.1.61
   H2O + 4 Porphobilinogen → 4 NH3 + Hydroxymethylbilane  (cytosol)
   Genes: peg.17

3. Hydroxymethylbilane hydro-lyase(cyclizing), EC 4.2.1.75
   Hydroxymethylbilane ⇌ H2O + UroporphyrinogenIII  (cytosol)
   Genes: peg.660

4. Uroporphyrinogen-III carboxy-lyase, EC 4.1.1.37
   4 H+ + UroporphyrinogenIII ⇌ 4 CO2 + CoproporphyrinogenIII  (cytosol)
   Genes: peg.663

5. coproporphyrinogen-III:S-adenosyl-L-methionine, EC 1.3.99.22
   2 S-Adenosyl-L-methionine + CoproporphyrinogenIII ⇌ 2 CO2 + 2 L-Methionine + ProtoporphyrinogenIX + 2 5'-Deoxyadenosine  (cytosol)
   Genes: peg.1654

6. Uroporphyrinogen I carboxy-lyase, EC 4.1.1.37
   4 H+ + UroporphyrinogenI ⇌ 4 CO2 + CoproporphyrinogenI  (cytosol)
   Genes: peg.663

7. L-glutamate-semialdehyde: NADP+, EC 1.2.1.70
   NADPH + H+ + L-Glutamyl-tRNA-Glu ⇌ NADP + L-Glutamate1-semialdehyde + tRNA-Glu  (cytosol)
   Genes: peg.61

8. (S)-4-Amino-5-oxopentanoate 4,5-aminomutase, EC 5.4.3.8
   5-Aminolevulinate ⇌ L-Glutamate1-semialdehyde  (cytosol)
   Genes: peg.651

9. Protoporphyrin ferro-lyase, EC 4.99.1.1
   Protoporphyrin + Fe2+ ⇌ Heme + 2 H+  (cytosol)
   Genes: peg.530

Genes: peg.730, peg.660, peg.663, peg.17, peg.61, peg.530, peg.1654, peg.651